Burkholderia.gladioli_11_model (LanCong07/maize): Transport, Outer Membrane
Organism: Burkholderia gladioli
23 reactions and 1 gene.
The model file names no subsystems; reactions are grouped by the subsystem or pathway that their identifiers have in BiGG, VMH, KEGG or MetaCyc, so a group may be only a fragment of its pathway.

1. Chloramphenicol transport via TolC system
   Chloramphenicol [periplasm] + H+ [periplasm] => Chloramphenicol [extracellular space] + H+ [cytosol]
   Genes: bin3_IDBA_re_assembly_contigs_fa_3

2. Doxorubicin transport via TolC system
   Doxorubicin [periplasm] + H+ [periplasm] => Doxorubicin [extracellular space] + H+ [cytosol]
   Genes: bin3_IDBA_re_assembly_contigs_fa_3

3. Fusidic acid transport via TolC system
   Fusidic acid [periplasm] + H+ [periplasm] => Fusidic acid [extracellular space] + H+ [cytosol]
   Genes: bin3_IDBA_re_assembly_contigs_fa_3

4. Tetracycline transport via TolC system
   H+ [periplasm] + Tetracycline [periplasm] => H+ [cytosol] + Tetracycline [extracellular space]
   Genes: bin3_IDBA_re_assembly_contigs_fa_3

5. Novobiocin transport via diffusion (extracellular to periplasm)
   Novobiocin [extracellular space] <=> Novobiocin [periplasm]
   Genes: none (spontaneous)

6. Novobiocin transport via TolC system
   H+ [periplasm] + Novobiocin [periplasm] => H+ [cytosol] + Novobiocin [extracellular space]
   Genes: bin3_IDBA_re_assembly_contigs_fa_3

Boundary reactions, extracellular space, both ways: 3-Methylbutanoic acid; Ampicillin; Trans-Cinnamate; Creatine cytosol; D-Lysine; Dimethyl sulfone; M-Xylene; P-methyltoluene; Toluene; Vanillin.

Boundary reactions, periplasm, both ways: Indole 3 acetate; 3 Hydroxy 4Z decenic acid; 3 Hydroxyphenylbutanoic acid.

Boundary reactions, extracellular space, leaves the system: Myo-Inositol hexakisphosphate; 10 Phenyldecanoic acid; 9 Phenylnonanoic acid; 2 4 6 Trinitrotoluene.